One subsystem of Path2Models BMID000000142550, a genome-scale metabolic model of Lactobacillus rhamnosus ATCC 8530: 24 reactions and 12 genes.
The model assigns no subsystems; reactions are grouped by the KEGG pathway of their KEGG reaction, so a group may be only a fragment of its pathway. Arrows are two-way because the pipeline did not curate directions.

1. 5,10-Methylenetetrahydrofolate:dUMP C-methyltransferase, EC 2.1.1.45
   (6R)-5,10-methylenetetrahydrofolate + dUMP <-> dTMP + dihydrofolate(2-)  (intracellular)
   Genes: LRHK_1392

2. 5,6,7,8-tetrahydrofolate:NAD+ oxidoreductase, EC 1.5.1.3
   H(+) + NADH(2-) + dihydrofolate(2-) <-> (6S)-5,6,7,8-tetrahydrofolate + NAD(+)  (intracellular)
   Genes: LRHK_1393

3. dihydrofolate:NAD+ oxidoreductase, EC 1.5.1.3
   H(+) + NADH(2-) + folate <-> dihydrofolate(2-) + NAD(+)  (intracellular)
   Genes: LRHK_1393

4. 5,6,7,8-tetrahydrofolate:NADP+ oxidoreductase, EC 1.5.1.3
   H(+) + dihydrofolate(2-) + NADPH <-> NADP(+) + (6S)-5,6,7,8-tetrahydrofolate  (intracellular)
   Genes: LRHK_1393

5. dihydrofolate:NADP+ oxidoreductase, EC 1.5.1.3
   H(+) + NADPH + folate <-> dihydrofolate(2-) + NADP(+)  (intracellular)
   Genes: LRHK_1393

6. 5-methyltetrahydrofolate:NADP+ oxidoreductase, EC 1.5.1.20, 1.7.99.5
   H(+) + (6R)-5,10-methylenetetrahydrofolate + NADPH <-> 5-methyltetrahydrofolate(2-) + NADP(+)  (intracellular)
   Genes: LRHK_593

7. 5-methyltetrahydrofolate:NAD+ oxidoreductase, EC 1.5.1.20
   H(+) + NADH(2-) + (6R)-5,10-methylenetetrahydrofolate <-> 5-methyltetrahydrofolate(2-) + NAD(+)  (intracellular)
   Genes: LRHK_593

8. 5-Methyltetrahydrofolate:L-homocysteine S-methyltransferase, EC 2.1.1.13, 2.1.1.14
   L-methionine zwitterion + (6S)-5,6,7,8-tetrahydrofolate <-> homocysteine zwitterion + 5-methyltetrahydrofolate(2-)  (intracellular)
   Genes: LRHK_594

9. 5-methyltetrahydrofolate:ferredoxin oxidoreductase, EC 1.5.7.1
   2 H(+) + 2 reduced ferredoxin + (6R)-5,10-methylenetetrahydrofolate <-> 2 oxidized ferredoxin + 5-methyltetrahydrofolate(2-)  (intracellular)
   Genes: LRHK_593

10. 5,6,7,8-tetrahydrofolate:NAD+ oxidoreductase, EC 1.5.1.3
   2 H(+) + 2 NADH(2-) + folate <-> (6S)-5,6,7,8-tetrahydrofolate + 2 NAD(+)  (intracellular)
   Genes: LRHK_1393

11. 5,10-methylenetetrahydrofolate:NAD+ oxidoreductase, EC 1.5.1.15, 1.5.1.5
   (6R)-5,10-methylenetetrahydrofolate + NAD(+) <-> NADH(2-) + (6R)-5,10-methenyltetrahydrofolate  (intracellular)
   Genes: LRHK_1654

12. R04326, EC 2.1.2.2
   H2O + N(1)-(5-phospho-D-ribosyl)glycinamide(1-) + (6R)-5,10-methenyltetrahydrofolate <-> 2 H(+) + N(2)-formyl-N(1)-(5-phospho-D-ribosyl)glycinamide(2-) + (6S)-5,6,7,8-tetrahydrofolate  (intracellular)
   Genes: LRHK_1782

13. 10-Formyltetrahydrofolate:5'-phosphoribosylglycinamide formyltransferase, EC 2.1.2.2
   H(+) + N(2)-formyl-N(1)-(5-phospho-D-ribosyl)glycinamide(2-) + (6S)-5,6,7,8-tetrahydrofolate <-> 10-formyltetrahydrofolate(2-) + N(1)-(5-phospho-D-ribosyl)glycinamide(1-)  (intracellular)
   Genes: LRHK_1782 or LRHK_1465 or LRHK_1781

14. 10-Formyltetrahydrofolate:5'-phosphoribosyl-5-amino-4-imidazolecarboxamide formyltransferase, EC 2.1.2.3
   10-formyltetrahydrofolate(2-) + 5-amino-1-(5-phospho-D-ribosyl)imidazole-4-carboxamide(2-) <-> 5-formamido-1-(5-phospho-D-ribosyl)imidazole-4-carboxamide(2-) + (6S)-5,6,7,8-tetrahydrofolate  (intracellular)
   Genes: LRHK_1781 or LRHK_1465 or LRHK_1782

15. 5,10-Methylenetetrahydrofolate:glycine hydroxymethyltransferase, EC 2.1.2.1
   (6R)-5,10-methylenetetrahydrofolate + H2O + glycine <-> L-serine + (6S)-5,6,7,8-tetrahydrofolate  (intracellular)
   Genes: LRHK_1165

16. 10-Formyltetrahydrofolate:L-methionyl-tRNA N-formyltransferase, EC 2.1.2.9
   (6S)-5,6,7,8-tetrahydrofolate + N-formylmethionyl-tRNA(fMet) <-> 10-formyltetrahydrofolate(2-) + Met-tRNA(Met)  (intracellular)
   Genes: LRHK_1641

17. 5,10-Methenyltetrahydrofolate 5-hydrolase (decyclizing), EC 3.5.4.9, 6.3.4.3
   H2O + (6R)-5,10-methenyltetrahydrofolate <-> H(+) + 10-formyltetrahydrofolate(2-)  (intracellular)
   Genes: LRHK_1654

18. Formate:tetrahydrofolate ligase (ADP-forming), EC 3.5.4.9, 6.3.4.3
   ATP + formate + (6S)-5,6,7,8-tetrahydrofolate <-> 10-formyltetrahydrofolate(2-) + ADP + phosphate  (intracellular)
   Genes: LRHK_1465 or LRHK_1781 or LRHK_1782

19. 5,6,7,8-tetrahydrofolate:NADP+ oxidoreductase, EC 1.5.1.3
   2 H(+) + 2 NADPH + folate <-> 2 NADP(+) + (6S)-5,6,7,8-tetrahydrofolate  (intracellular)
   Genes: LRHK_1393

20. 5,10-methylenetetrahydrofolate:NADP+ oxidoreductase, EC 1.5.1.5
   (6R)-5,10-methylenetetrahydrofolate + NADP(+) <-> (6R)-5,10-methenyltetrahydrofolate + NADPH  (intracellular)
   Genes: LRHK_1654

21. 5-Formyltetrahydrofolate cyclo-ligase (ADP-forming), EC 6.3.3.2
   H(+) + ATP + 5-Formyltetrahydrofolate <-> H(+) + (6R)-5,10-methenyltetrahydrofolate + ADP + phosphate  (intracellular)
   Genes: LRHK_718

22. 5-Formiminotetrahydrofolate:L-glutamate N-formiminotransferase, EC 2.1.2.5, 4.3.1.4
   L-glutamate + 5-formimidoyltetrahydrofolate(2-) <-> N-formimidoyl-L-glutamate(1-) + (6S)-5,6,7,8-tetrahydrofolate  (intracellular)
   Genes: LRHK_1565

23. 5,10-Methylenetetrahydrofolate:D-alanine 2-hydroxymethyltransferase, EC 2.1.2.7
   D-alanine zwitterion + (6R)-5,10-methylenetetrahydrofolate + H2O <-> 2-methylserine zwitterion + (6S)-5,6,7,8-tetrahydrofolate  (intracellular)
   Genes: LRHK_1165

24. S-aminomethyldihydrolipoylprotein:(6S)-tetrahydrofolate aminomethyltransferase (ammonia-forming), EC 2.1.2.10
   NH4(+) + dihydrolipoylprotein + (6R)-5,10-methylenetetrahydrofolate <-> (6S)-5,6,7,8-tetrahydrofolate + S(8)-aminomethyldihydrolipoylprotein  (intracellular)
   Genes: LRHK_1165

Subsystem: One carbon pool by folate